L-Leucine degradation (SMP0653793)

Organism: Escherichia coli
Category: Metabolite Pathway / Metabolic
Propagated by homology from SMP0271636

Description:
Leucine degradation is a key metabolic process that converts the essential amino acid leucine into energy and intermediate molecules used in various biosynthetic pathways.This pathway includes several enzymatic steps that ultimately transform leucine into acetyl-CoA and acetoacetate, both of which are crucial for the tricarboxylic acid (TCA) cycle and fatty acid synthesis. These reactions not only contribute to the organism's energy production but also provide necessary building blocks for the synthesis of vital compounds.